Cardiolipin synthase (CRLS1, UniProt Q9UJA2) (part 9 of 108)

Organism: Homo sapiens

Reactions catalysed:
PG(18:0/22:5(4Z,7Z,10Z,13Z,16Z)) + CDP-DG(18:1(9Z)/18:1(9Z)) => CL(18:0/22:5(4Z,7Z,10Z,13Z,16Z)/18:1(9Z)/18:1(9Z)) + Cytidine monophosphate
PG(18:0/22:5(4Z,7Z,10Z,13Z,16Z)) + CDP-DG(18:1(9Z)/22:5(4Z,7Z,10Z,13Z,16Z)) => CL(18:0/22:5(4Z,7Z,10Z,13Z,16Z)/18:1(9Z)/22:5(4Z,7Z,10Z,13Z,16Z)) + Cytidine monophosphate
PG(18:0/22:5(4Z,7Z,10Z,13Z,16Z)) + CDP-DG(18:1(9Z)/22:5(7Z,10Z,13Z,16Z,19Z)) => CL(18:0/22:5(4Z,7Z,10Z,13Z,16Z)/18:1(9Z)/22:5(7Z,10Z,13Z,16Z,19Z)) + Cytidine monophosphate
PG(18:0/22:5(4Z,7Z,10Z,13Z,16Z)) + CDP-DG(18:2(9Z,12Z)/18:0) => CL(18:0/22:5(4Z,7Z,10Z,13Z,16Z)/18:2(9Z,12Z)/18:0) + Cytidine monophosphate
PG(18:0/22:5(4Z,7Z,10Z,13Z,16Z)) + CDP-DG(18:2(9Z,12Z)/18:2(9Z,12Z)) => CL(18:0/22:5(4Z,7Z,10Z,13Z,16Z)/18:2(9Z,12Z)/18:2(9Z,12Z)) + Cytidine monophosphate
PG(18:0/22:5(4Z,7Z,10Z,13Z,16Z)) + CDP-DG(18:2(9Z,12Z)/22:5(4Z,7Z,10Z,13Z,16Z)) => CL(18:0/22:5(4Z,7Z,10Z,13Z,16Z)/18:2(9Z,12Z)/22:5(4Z,7Z,10Z,13Z,16Z)) + Cytidine monophosphate
PG(18:0/22:5(4Z,7Z,10Z,13Z,16Z)) + CDP-DG(18:2(9Z,12Z)/22:5(7Z,10Z,13Z,16Z,19Z)) => CL(18:0/22:5(4Z,7Z,10Z,13Z,16Z)/18:2(9Z,12Z)/22:5(7Z,10Z,13Z,16Z,19Z)) + Cytidine monophosphate
PG(18:0/22:5(4Z,7Z,10Z,13Z,16Z)) + CDP-DG(20:4(5Z,8Z,11Z,14Z)/18:0) => CL(18:0/22:5(4Z,7Z,10Z,13Z,16Z)/20:4(5Z,8Z,11Z,14Z)/18:0) + Cytidine monophosphate
PG(18:0/22:5(4Z,7Z,10Z,13Z,16Z)) + CDP-DG(20:4(5Z,8Z,11Z,14Z)/20:4(5Z,8Z,11Z,14Z)) => CL(18:0/22:5(4Z,7Z,10Z,13Z,16Z)/20:4(5Z,8Z,11Z,14Z)/20:4(5Z,8Z,11Z,14Z)) + Cytidine monophosphate
PG(18:0/22:5(4Z,7Z,10Z,13Z,16Z)) + CDP-DG(20:4(5Z,8Z,11Z,14Z)/22:5(4Z,7Z,10Z,13Z,16Z)) => CL(18:0/22:5(4Z,7Z,10Z,13Z,16Z)/20:4(5Z,8Z,11Z,14Z)/22:5(4Z,7Z,10Z,13Z,16Z)) + Cytidine monophosphate
PG(18:0/22:5(4Z,7Z,10Z,13Z,16Z)) + CDP-DG(20:4(5Z,8Z,11Z,14Z)/22:5(7Z,10Z,13Z,16Z,19Z)) => CL(18:0/22:5(4Z,7Z,10Z,13Z,16Z)/20:4(5Z,8Z,11Z,14Z)/22:5(7Z,10Z,13Z,16Z,19Z)) + Cytidine monophosphate
PG(18:0/22:5(4Z,7Z,10Z,13Z,16Z)) + CDP-DG(22:5(4Z,7Z,10Z,13Z,16Z)/16:0) => CL(18:0/22:5(4Z,7Z,10Z,13Z,16Z)/22:5(4Z,7Z,10Z,13Z,16Z)/16:0) + Cytidine monophosphate
PG(18:0/22:5(4Z,7Z,10Z,13Z,16Z)) + CDP-DG(22:5(4Z,7Z,10Z,13Z,16Z)/16:1(9Z)) => CL(18:0/22:5(4Z,7Z,10Z,13Z,16Z)/22:5(4Z,7Z,10Z,13Z,16Z)/16:1(9Z)) + Cytidine monophosphate
PG(18:0/22:5(4Z,7Z,10Z,13Z,16Z)) + CDP-DG(22:5(4Z,7Z,10Z,13Z,16Z)/18:0) => CL(18:0/22:5(4Z,7Z,10Z,13Z,16Z)/22:5(4Z,7Z,10Z,13Z,16Z)/18:0) + Cytidine monophosphate
PG(18:0/22:5(4Z,7Z,10Z,13Z,16Z)) + CDP-DG(22:5(4Z,7Z,10Z,13Z,16Z)/18:1(11Z)) => CL(18:0/22:5(4Z,7Z,10Z,13Z,16Z)/22:5(4Z,7Z,10Z,13Z,16Z)/18:1(11Z)) + Cytidine monophosphate
PG(18:0/22:5(4Z,7Z,10Z,13Z,16Z)) + CDP-DG(22:5(4Z,7Z,10Z,13Z,16Z)/18:1(9Z)) => CL(18:0/22:5(4Z,7Z,10Z,13Z,16Z)/22:5(4Z,7Z,10Z,13Z,16Z)/18:1(9Z)) + Cytidine monophosphate
PG(18:0/22:5(4Z,7Z,10Z,13Z,16Z)) + CDP-DG(22:5(4Z,7Z,10Z,13Z,16Z)/18:2(9Z,12Z)) => CL(18:0/22:5(4Z,7Z,10Z,13Z,16Z)/22:5(4Z,7Z,10Z,13Z,16Z)/18:2(9Z,12Z)) + Cytidine monophosphate
PG(18:0/22:5(4Z,7Z,10Z,13Z,16Z)) + CDP-DG(22:5(4Z,7Z,10Z,13Z,16Z)/20:4(5Z,8Z,11Z,14Z)) => CL(18:0/22:5(4Z,7Z,10Z,13Z,16Z)/22:5(4Z,7Z,10Z,13Z,16Z)/20:4(5Z,8Z,11Z,14Z)) + Cytidine monophosphate
PG(18:0/22:5(4Z,7Z,10Z,13Z,16Z)) + CDP-DG(22:5(4Z,7Z,10Z,13Z,16Z)/22:5(4Z,7Z,10Z,13Z,16Z)) => CL(18:0/22:5(4Z,7Z,10Z,13Z,16Z)/22:5(4Z,7Z,10Z,13Z,16Z)/22:5(4Z,7Z,10Z,13Z,16Z)) + Cytidine monophosphate
PG(18:0/22:5(4Z,7Z,10Z,13Z,16Z)) + CDP-DG(22:5(4Z,7Z,10Z,13Z,16Z)/22:5(7Z,10Z,13Z,16Z,19Z)) => CL(18:0/22:5(4Z,7Z,10Z,13Z,16Z)/22:5(4Z,7Z,10Z,13Z,16Z)/22:5(7Z,10Z,13Z,16Z,19Z)) + Cytidine monophosphate
PG(18:0/22:5(4Z,7Z,10Z,13Z,16Z)) + CDP-DG(22:5(4Z,7Z,10Z,13Z,16Z)/22:6(4Z,7Z,10Z,13Z,16Z,19Z)) => CL(18:0/22:5(4Z,7Z,10Z,13Z,16Z)/22:5(4Z,7Z,10Z,13Z,16Z)/22:6(4Z,7Z,10Z,13Z,16Z,19Z)) + Cytidine monophosphate
PG(18:0/22:5(4Z,7Z,10Z,13Z,16Z)) + CDP-DG(22:5(7Z,10Z,13Z,16Z,19Z)/16:0) => CL(18:0/22:5(4Z,7Z,10Z,13Z,16Z)/22:5(7Z,10Z,13Z,16Z,19Z)/16:0) + Cytidine monophosphate
PG(18:0/22:5(4Z,7Z,10Z,13Z,16Z)) + CDP-DG(22:5(7Z,10Z,13Z,16Z,19Z)/16:1(9Z)) => CL(18:0/22:5(4Z,7Z,10Z,13Z,16Z)/22:5(7Z,10Z,13Z,16Z,19Z)/16:1(9Z)) + Cytidine monophosphate
PG(18:0/22:5(4Z,7Z,10Z,13Z,16Z)) + CDP-DG(22:5(7Z,10Z,13Z,16Z,19Z)/18:0) => CL(18:0/22:5(4Z,7Z,10Z,13Z,16Z)/22:5(7Z,10Z,13Z,16Z,19Z)/18:0) + Cytidine monophosphate
PG(18:0/22:5(4Z,7Z,10Z,13Z,16Z)) + CDP-DG(22:5(7Z,10Z,13Z,16Z,19Z)/18:1(11Z)) => CL(18:0/22:5(4Z,7Z,10Z,13Z,16Z)/22:5(7Z,10Z,13Z,16Z,19Z)/18:1(11Z)) + Cytidine monophosphate
PG(18:0/22:5(4Z,7Z,10Z,13Z,16Z)) + CDP-DG(22:5(7Z,10Z,13Z,16Z,19Z)/18:1(9Z)) => CL(18:0/22:5(4Z,7Z,10Z,13Z,16Z)/22:5(7Z,10Z,13Z,16Z,19Z)/18:1(9Z)) + Cytidine monophosphate
PG(18:0/22:5(4Z,7Z,10Z,13Z,16Z)) + CDP-DG(22:5(7Z,10Z,13Z,16Z,19Z)/18:2(9Z,12Z)) => CL(18:0/22:5(4Z,7Z,10Z,13Z,16Z)/22:5(7Z,10Z,13Z,16Z,19Z)/18:2(9Z,12Z)) + Cytidine monophosphate
PG(18:0/22:5(4Z,7Z,10Z,13Z,16Z)) + CDP-DG(22:5(7Z,10Z,13Z,16Z,19Z)/20:4(5Z,8Z,11Z,14Z)) => CL(18:0/22:5(4Z,7Z,10Z,13Z,16Z)/22:5(7Z,10Z,13Z,16Z,19Z)/20:4(5Z,8Z,11Z,14Z)) + Cytidine monophosphate
PG(18:0/22:5(4Z,7Z,10Z,13Z,16Z)) + CDP-DG(22:5(7Z,10Z,13Z,16Z,19Z)/22:5(4Z,7Z,10Z,13Z,16Z)) => CL(18:0/22:5(4Z,7Z,10Z,13Z,16Z)/22:5(7Z,10Z,13Z,16Z,19Z)/22:5(4Z,7Z,10Z,13Z,16Z)) + Cytidine monophosphate
PG(18:0/22:5(4Z,7Z,10Z,13Z,16Z)) + CDP-DG(22:5(7Z,10Z,13Z,16Z,19Z)/22:5(7Z,10Z,13Z,16Z,19Z)) => CL(18:0/22:5(4Z,7Z,10Z,13Z,16Z)/22:5(7Z,10Z,13Z,16Z,19Z)/22:5(7Z,10Z,13Z,16Z,19Z)) + Cytidine monophosphate
PG(18:0/22:5(4Z,7Z,10Z,13Z,16Z)) + CDP-DG(22:5(7Z,10Z,13Z,16Z,19Z)/22:6(4Z,7Z,10Z,13Z,16Z,19Z)) => CL(18:0/22:5(4Z,7Z,10Z,13Z,16Z)/22:5(7Z,10Z,13Z,16Z,19Z)/22:6(4Z,7Z,10Z,13Z,16Z,19Z)) + Cytidine monophosphate
PG(18:0/22:5(4Z,7Z,10Z,13Z,16Z)) + CDP-DG(22:6(4Z,7Z,10Z,13Z,16Z,19Z)/18:0) => CL(18:0/22:5(4Z,7Z,10Z,13Z,16Z)/22:6(4Z,7Z,10Z,13Z,16Z,19Z)/18:0) + Cytidine monophosphate
PG(18:0/22:5(4Z,7Z,10Z,13Z,16Z)) + CDP-DG(22:6(4Z,7Z,10Z,13Z,16Z,19Z)/22:5(4Z,7Z,10Z,13Z,16Z)) => CL(18:0/22:5(4Z,7Z,10Z,13Z,16Z)/22:6(4Z,7Z,10Z,13Z,16Z,19Z)/22:5(4Z,7Z,10Z,13Z,16Z)) + Cytidine monophosphate
PG(18:0/22:5(4Z,7Z,10Z,13Z,16Z)) + CDP-DG(22:6(4Z,7Z,10Z,13Z,16Z,19Z)/22:5(7Z,10Z,13Z,16Z,19Z)) => CL(18:0/22:5(4Z,7Z,10Z,13Z,16Z)/22:6(4Z,7Z,10Z,13Z,16Z,19Z)/22:5(7Z,10Z,13Z,16Z,19Z)) + Cytidine monophosphate
PG(18:0/22:5(4Z,7Z,10Z,13Z,16Z)) + CDP-DG(22:6(4Z,7Z,10Z,13Z,16Z,19Z)/22:6(4Z,7Z,10Z,13Z,16Z,19Z)) => CL(18:0/22:5(4Z,7Z,10Z,13Z,16Z)/22:6(4Z,7Z,10Z,13Z,16Z,19Z)/22:6(4Z,7Z,10Z,13Z,16Z,19Z)) + Cytidine monophosphate
PG(18:0/22:5(7Z,10Z,13Z,16Z,19Z)) + CDP-DG(16:1(9Z)/16:1(9Z)) => CL(18:0/22:5(7Z,10Z,13Z,16Z,19Z)/16:1(9Z)/16:1(9Z)) + Cytidine monophosphate
PG(18:0/22:5(7Z,10Z,13Z,16Z,19Z)) + CDP-DG(16:1(9Z)/18:0) => CL(18:0/22:5(7Z,10Z,13Z,16Z,19Z)/16:1(9Z)/18:0) + Cytidine monophosphate
PG(18:0/22:5(7Z,10Z,13Z,16Z,19Z)) + CDP-DG(16:1(9Z)/22:5(4Z,7Z,10Z,13Z,16Z)) => CL(18:0/22:5(7Z,10Z,13Z,16Z,19Z)/16:1(9Z)/22:5(4Z,7Z,10Z,13Z,16Z)) + Cytidine monophosphate
PG(18:0/22:5(7Z,10Z,13Z,16Z,19Z)) + CDP-DG(16:1(9Z)/22:5(7Z,10Z,13Z,16Z,19Z)) => CL(18:0/22:5(7Z,10Z,13Z,16Z,19Z)/16:1(9Z)/22:5(7Z,10Z,13Z,16Z,19Z)) + Cytidine monophosphate
PG(18:0/22:5(7Z,10Z,13Z,16Z,19Z)) + CDP-DG(18:0/22:5(7Z,10Z,13Z,16Z,19Z)) => CL(18:0/22:5(7Z,10Z,13Z,16Z,19Z)/18:0/22:5(7Z,10Z,13Z,16Z,19Z)) + Cytidine monophosphate
PG(18:0/22:5(7Z,10Z,13Z,16Z,19Z)) + CDP-DG(18:0/22:6(4Z,7Z,10Z,13Z,16Z,19Z)) => CL(18:0/22:5(7Z,10Z,13Z,16Z,19Z)/18:0/22:6(4Z,7Z,10Z,13Z,16Z,19Z)) + Cytidine monophosphate
PG(18:0/22:5(7Z,10Z,13Z,16Z,19Z)) + CDP-DG(18:1(11Z)/18:0) => CL(18:0/22:5(7Z,10Z,13Z,16Z,19Z)/18:1(11Z)/18:0) + Cytidine monophosphate
PG(18:0/22:5(7Z,10Z,13Z,16Z,19Z)) + CDP-DG(18:1(11Z)/18:1(11Z)) => CL(18:0/22:5(7Z,10Z,13Z,16Z,19Z)/18:1(11Z)/18:1(11Z)) + Cytidine monophosphate
PG(18:0/22:5(7Z,10Z,13Z,16Z,19Z)) + CDP-DG(18:1(11Z)/18:1(9Z)) => CL(18:0/22:5(7Z,10Z,13Z,16Z,19Z)/18:1(11Z)/18:1(9Z)) + Cytidine monophosphate
PG(18:0/22:5(7Z,10Z,13Z,16Z,19Z)) + CDP-DG(18:1(11Z)/22:5(4Z,7Z,10Z,13Z,16Z)) => CL(18:0/22:5(7Z,10Z,13Z,16Z,19Z)/18:1(11Z)/22:5(4Z,7Z,10Z,13Z,16Z)) + Cytidine monophosphate
PG(18:0/22:5(7Z,10Z,13Z,16Z,19Z)) + CDP-DG(18:1(11Z)/22:5(7Z,10Z,13Z,16Z,19Z)) => CL(18:0/22:5(7Z,10Z,13Z,16Z,19Z)/18:1(11Z)/22:5(7Z,10Z,13Z,16Z,19Z)) + Cytidine monophosphate
PG(18:0/22:5(7Z,10Z,13Z,16Z,19Z)) + CDP-DG(18:1(9Z)/18:0) => CL(18:0/22:5(7Z,10Z,13Z,16Z,19Z)/18:1(9Z)/18:0) + Cytidine monophosphate
PG(18:0/22:5(7Z,10Z,13Z,16Z,19Z)) + CDP-DG(18:1(9Z)/18:1(11Z)) => CL(18:0/22:5(7Z,10Z,13Z,16Z,19Z)/18:1(9Z)/18:1(11Z)) + Cytidine monophosphate
PG(18:0/22:5(7Z,10Z,13Z,16Z,19Z)) + CDP-DG(18:1(9Z)/18:1(9Z)) => CL(18:0/22:5(7Z,10Z,13Z,16Z,19Z)/18:1(9Z)/18:1(9Z)) + Cytidine monophosphate
PG(18:0/22:5(7Z,10Z,13Z,16Z,19Z)) + CDP-DG(18:1(9Z)/22:5(4Z,7Z,10Z,13Z,16Z)) => CL(18:0/22:5(7Z,10Z,13Z,16Z,19Z)/18:1(9Z)/22:5(4Z,7Z,10Z,13Z,16Z)) + Cytidine monophosphate
PG(18:0/22:5(7Z,10Z,13Z,16Z,19Z)) + CDP-DG(18:1(9Z)/22:5(7Z,10Z,13Z,16Z,19Z)) => CL(18:0/22:5(7Z,10Z,13Z,16Z,19Z)/18:1(9Z)/22:5(7Z,10Z,13Z,16Z,19Z)) + Cytidine monophosphate
PG(18:0/22:5(7Z,10Z,13Z,16Z,19Z)) + CDP-DG(18:2(9Z,12Z)/18:0) => CL(18:0/22:5(7Z,10Z,13Z,16Z,19Z)/18:2(9Z,12Z)/18:0) + Cytidine monophosphate
PG(18:0/22:5(7Z,10Z,13Z,16Z,19Z)) + CDP-DG(18:2(9Z,12Z)/18:2(9Z,12Z)) => CL(18:0/22:5(7Z,10Z,13Z,16Z,19Z)/18:2(9Z,12Z)/18:2(9Z,12Z)) + Cytidine monophosphate
PG(18:0/22:5(7Z,10Z,13Z,16Z,19Z)) + CDP-DG(18:2(9Z,12Z)/22:5(4Z,7Z,10Z,13Z,16Z)) => CL(18:0/22:5(7Z,10Z,13Z,16Z,19Z)/18:2(9Z,12Z)/22:5(4Z,7Z,10Z,13Z,16Z)) + Cytidine monophosphate
PG(18:0/22:5(7Z,10Z,13Z,16Z,19Z)) + CDP-DG(18:2(9Z,12Z)/22:5(7Z,10Z,13Z,16Z,19Z)) => CL(18:0/22:5(7Z,10Z,13Z,16Z,19Z)/18:2(9Z,12Z)/22:5(7Z,10Z,13Z,16Z,19Z)) + Cytidine monophosphate
PG(18:0/22:5(7Z,10Z,13Z,16Z,19Z)) + CDP-DG(20:4(5Z,8Z,11Z,14Z)/18:0) => CL(18:0/22:5(7Z,10Z,13Z,16Z,19Z)/20:4(5Z,8Z,11Z,14Z)/18:0) + Cytidine monophosphate
PG(18:0/22:5(7Z,10Z,13Z,16Z,19Z)) + CDP-DG(20:4(5Z,8Z,11Z,14Z)/20:4(5Z,8Z,11Z,14Z)) => CL(18:0/22:5(7Z,10Z,13Z,16Z,19Z)/20:4(5Z,8Z,11Z,14Z)/20:4(5Z,8Z,11Z,14Z)) + Cytidine monophosphate
PG(18:0/22:5(7Z,10Z,13Z,16Z,19Z)) + CDP-DG(20:4(5Z,8Z,11Z,14Z)/22:5(4Z,7Z,10Z,13Z,16Z)) => CL(18:0/22:5(7Z,10Z,13Z,16Z,19Z)/20:4(5Z,8Z,11Z,14Z)/22:5(4Z,7Z,10Z,13Z,16Z)) + Cytidine monophosphate
PG(18:0/22:5(7Z,10Z,13Z,16Z,19Z)) + CDP-DG(20:4(5Z,8Z,11Z,14Z)/22:5(7Z,10Z,13Z,16Z,19Z)) => CL(18:0/22:5(7Z,10Z,13Z,16Z,19Z)/20:4(5Z,8Z,11Z,14Z)/22:5(7Z,10Z,13Z,16Z,19Z)) + Cytidine monophosphate
PG(18:0/22:5(7Z,10Z,13Z,16Z,19Z)) + CDP-DG(22:5(4Z,7Z,10Z,13Z,16Z)/16:0) => CL(18:0/22:5(7Z,10Z,13Z,16Z,19Z)/22:5(4Z,7Z,10Z,13Z,16Z)/16:0) + Cytidine monophosphate
PG(18:0/22:5(7Z,10Z,13Z,16Z,19Z)) + CDP-DG(22:5(4Z,7Z,10Z,13Z,16Z)/16:1(9Z)) => CL(18:0/22:5(7Z,10Z,13Z,16Z,19Z)/22:5(4Z,7Z,10Z,13Z,16Z)/16:1(9Z)) + Cytidine monophosphate
PG(18:0/22:5(7Z,10Z,13Z,16Z,19Z)) + CDP-DG(22:5(4Z,7Z,10Z,13Z,16Z)/18:0) => CL(18:0/22:5(7Z,10Z,13Z,16Z,19Z)/22:5(4Z,7Z,10Z,13Z,16Z)/18:0) + Cytidine monophosphate
PG(18:0/22:5(7Z,10Z,13Z,16Z,19Z)) + CDP-DG(22:5(4Z,7Z,10Z,13Z,16Z)/18:1(11Z)) => CL(18:0/22:5(7Z,10Z,13Z,16Z,19Z)/22:5(4Z,7Z,10Z,13Z,16Z)/18:1(11Z)) + Cytidine monophosphate
PG(18:0/22:5(7Z,10Z,13Z,16Z,19Z)) + CDP-DG(22:5(4Z,7Z,10Z,13Z,16Z)/18:1(9Z)) => CL(18:0/22:5(7Z,10Z,13Z,16Z,19Z)/22:5(4Z,7Z,10Z,13Z,16Z)/18:1(9Z)) + Cytidine monophosphate
PG(18:0/22:5(7Z,10Z,13Z,16Z,19Z)) + CDP-DG(22:5(4Z,7Z,10Z,13Z,16Z)/18:2(9Z,12Z)) => CL(18:0/22:5(7Z,10Z,13Z,16Z,19Z)/22:5(4Z,7Z,10Z,13Z,16Z)/18:2(9Z,12Z)) + Cytidine monophosphate
PG(18:0/22:5(7Z,10Z,13Z,16Z,19Z)) + CDP-DG(22:5(4Z,7Z,10Z,13Z,16Z)/20:4(5Z,8Z,11Z,14Z)) => CL(18:0/22:5(7Z,10Z,13Z,16Z,19Z)/22:5(4Z,7Z,10Z,13Z,16Z)/20:4(5Z,8Z,11Z,14Z)) + Cytidine monophosphate
PG(18:0/22:5(7Z,10Z,13Z,16Z,19Z)) + CDP-DG(22:5(4Z,7Z,10Z,13Z,16Z)/22:5(4Z,7Z,10Z,13Z,16Z)) => CL(18:0/22:5(7Z,10Z,13Z,16Z,19Z)/22:5(4Z,7Z,10Z,13Z,16Z)/22:5(4Z,7Z,10Z,13Z,16Z)) + Cytidine monophosphate
PG(18:0/22:5(7Z,10Z,13Z,16Z,19Z)) + CDP-DG(22:5(4Z,7Z,10Z,13Z,16Z)/22:5(7Z,10Z,13Z,16Z,19Z)) => CL(18:0/22:5(7Z,10Z,13Z,16Z,19Z)/22:5(4Z,7Z,10Z,13Z,16Z)/22:5(7Z,10Z,13Z,16Z,19Z)) + Cytidine monophosphate
PG(18:0/22:5(7Z,10Z,13Z,16Z,19Z)) + CDP-DG(22:5(4Z,7Z,10Z,13Z,16Z)/22:6(4Z,7Z,10Z,13Z,16Z,19Z)) => CL(18:0/22:5(7Z,10Z,13Z,16Z,19Z)/22:5(4Z,7Z,10Z,13Z,16Z)/22:6(4Z,7Z,10Z,13Z,16Z,19Z)) + Cytidine monophosphate
PG(18:0/22:5(7Z,10Z,13Z,16Z,19Z)) + CDP-DG(22:5(7Z,10Z,13Z,16Z,19Z)/16:0) => CL(18:0/22:5(7Z,10Z,13Z,16Z,19Z)/22:5(7Z,10Z,13Z,16Z,19Z)/16:0) + Cytidine monophosphate
PG(18:0/22:5(7Z,10Z,13Z,16Z,19Z)) + CDP-DG(22:5(7Z,10Z,13Z,16Z,19Z)/16:1(9Z)) => CL(18:0/22:5(7Z,10Z,13Z,16Z,19Z)/22:5(7Z,10Z,13Z,16Z,19Z)/16:1(9Z)) + Cytidine monophosphate
PG(18:0/22:5(7Z,10Z,13Z,16Z,19Z)) + CDP-DG(22:5(7Z,10Z,13Z,16Z,19Z)/18:0) => CL(18:0/22:5(7Z,10Z,13Z,16Z,19Z)/22:5(7Z,10Z,13Z,16Z,19Z)/18:0) + Cytidine monophosphate
PG(18:0/22:5(7Z,10Z,13Z,16Z,19Z)) + CDP-DG(22:5(7Z,10Z,13Z,16Z,19Z)/18:1(11Z)) => CL(18:0/22:5(7Z,10Z,13Z,16Z,19Z)/22:5(7Z,10Z,13Z,16Z,19Z)/18:1(11Z)) + Cytidine monophosphate
PG(18:0/22:5(7Z,10Z,13Z,16Z,19Z)) + CDP-DG(22:5(7Z,10Z,13Z,16Z,19Z)/18:1(9Z)) => CL(18:0/22:5(7Z,10Z,13Z,16Z,19Z)/22:5(7Z,10Z,13Z,16Z,19Z)/18:1(9Z)) + Cytidine monophosphate
PG(18:0/22:5(7Z,10Z,13Z,16Z,19Z)) + CDP-DG(22:5(7Z,10Z,13Z,16Z,19Z)/18:2(9Z,12Z)) => CL(18:0/22:5(7Z,10Z,13Z,16Z,19Z)/22:5(7Z,10Z,13Z,16Z,19Z)/18:2(9Z,12Z)) + Cytidine monophosphate
PG(18:0/22:5(7Z,10Z,13Z,16Z,19Z)) + CDP-DG(22:5(7Z,10Z,13Z,16Z,19Z)/20:4(5Z,8Z,11Z,14Z)) => CL(18:0/22:5(7Z,10Z,13Z,16Z,19Z)/22:5(7Z,10Z,13Z,16Z,19Z)/20:4(5Z,8Z,11Z,14Z)) + Cytidine monophosphate
PG(18:0/22:5(7Z,10Z,13Z,16Z,19Z)) + CDP-DG(22:5(7Z,10Z,13Z,16Z,19Z)/22:5(4Z,7Z,10Z,13Z,16Z)) => CL(18:0/22:5(7Z,10Z,13Z,16Z,19Z)/22:5(7Z,10Z,13Z,16Z,19Z)/22:5(4Z,7Z,10Z,13Z,16Z)) + Cytidine monophosphate
PG(18:0/22:5(7Z,10Z,13Z,16Z,19Z)) + CDP-DG(22:5(7Z,10Z,13Z,16Z,19Z)/22:5(7Z,10Z,13Z,16Z,19Z)) => CL(18:0/22:5(7Z,10Z,13Z,16Z,19Z)/22:5(7Z,10Z,13Z,16Z,19Z)/22:5(7Z,10Z,13Z,16Z,19Z)) + Cytidine monophosphate
PG(18:0/22:5(7Z,10Z,13Z,16Z,19Z)) + CDP-DG(22:5(7Z,10Z,13Z,16Z,19Z)/22:6(4Z,7Z,10Z,13Z,16Z,19Z)) => CL(18:0/22:5(7Z,10Z,13Z,16Z,19Z)/22:5(7Z,10Z,13Z,16Z,19Z)/22:6(4Z,7Z,10Z,13Z,16Z,19Z)) + Cytidine monophosphate
PG(18:0/22:5(7Z,10Z,13Z,16Z,19Z)) + CDP-DG(22:6(4Z,7Z,10Z,13Z,16Z,19Z)/18:0) => CL(18:0/22:5(7Z,10Z,13Z,16Z,19Z)/22:6(4Z,7Z,10Z,13Z,16Z,19Z)/18:0) + Cytidine monophosphate
PG(18:0/22:5(7Z,10Z,13Z,16Z,19Z)) + CDP-DG(22:6(4Z,7Z,10Z,13Z,16Z,19Z)/22:5(4Z,7Z,10Z,13Z,16Z)) => CL(18:0/22:5(7Z,10Z,13Z,16Z,19Z)/22:6(4Z,7Z,10Z,13Z,16Z,19Z)/22:5(4Z,7Z,10Z,13Z,16Z)) + Cytidine monophosphate
PG(18:0/22:5(7Z,10Z,13Z,16Z,19Z)) + CDP-DG(22:6(4Z,7Z,10Z,13Z,16Z,19Z)/22:5(7Z,10Z,13Z,16Z,19Z)) => CL(18:0/22:5(7Z,10Z,13Z,16Z,19Z)/22:6(4Z,7Z,10Z,13Z,16Z,19Z)/22:5(7Z,10Z,13Z,16Z,19Z)) + Cytidine monophosphate
PG(18:0/22:5(7Z,10Z,13Z,16Z,19Z)) + CDP-DG(22:6(4Z,7Z,10Z,13Z,16Z,19Z)/22:6(4Z,7Z,10Z,13Z,16Z,19Z)) => CL(18:0/22:5(7Z,10Z,13Z,16Z,19Z)/22:6(4Z,7Z,10Z,13Z,16Z,19Z)/22:6(4Z,7Z,10Z,13Z,16Z,19Z)) + Cytidine monophosphate
PG(18:0/22:6(4Z,7Z,10Z,13Z,16Z,19Z)) + CDP-DG(16:1(9Z)/16:1(9Z)) => CL(18:0/22:6(4Z,7Z,10Z,13Z,16Z,19Z)/16:1(9Z)/16:1(9Z)) + Cytidine monophosphate
PG(18:0/22:6(4Z,7Z,10Z,13Z,16Z,19Z)) + CDP-DG(16:1(9Z)/18:0) => CL(18:0/22:6(4Z,7Z,10Z,13Z,16Z,19Z)/16:1(9Z)/18:0) + Cytidine monophosphate
PG(18:0/22:6(4Z,7Z,10Z,13Z,16Z,19Z)) + CDP-DG(16:1(9Z)/22:6(4Z,7Z,10Z,13Z,16Z,19Z)) => CL(18:0/22:6(4Z,7Z,10Z,13Z,16Z,19Z)/16:1(9Z)/22:6(4Z,7Z,10Z,13Z,16Z,19Z)) + Cytidine monophosphate
PG(18:0/22:6(4Z,7Z,10Z,13Z,16Z,19Z)) + CDP-DG(18:0/22:6(4Z,7Z,10Z,13Z,16Z,19Z)) => CL(18:0/22:6(4Z,7Z,10Z,13Z,16Z,19Z)/18:0/22:6(4Z,7Z,10Z,13Z,16Z,19Z)) + Cytidine monophosphate
PG(18:0/22:6(4Z,7Z,10Z,13Z,16Z,19Z)) + CDP-DG(18:1(11Z)/18:0) => CL(18:0/22:6(4Z,7Z,10Z,13Z,16Z,19Z)/18:1(11Z)/18:0) + Cytidine monophosphate
PG(18:0/22:6(4Z,7Z,10Z,13Z,16Z,19Z)) + CDP-DG(18:1(11Z)/18:1(11Z)) => CL(18:0/22:6(4Z,7Z,10Z,13Z,16Z,19Z)/18:1(11Z)/18:1(11Z)) + Cytidine monophosphate
PG(18:0/22:6(4Z,7Z,10Z,13Z,16Z,19Z)) + CDP-DG(18:1(11Z)/18:1(9Z)) => CL(18:0/22:6(4Z,7Z,10Z,13Z,16Z,19Z)/18:1(11Z)/18:1(9Z)) + Cytidine monophosphate
PG(18:0/22:6(4Z,7Z,10Z,13Z,16Z,19Z)) + CDP-DG(18:1(11Z)/22:6(4Z,7Z,10Z,13Z,16Z,19Z)) => CL(18:0/22:6(4Z,7Z,10Z,13Z,16Z,19Z)/18:1(11Z)/22:6(4Z,7Z,10Z,13Z,16Z,19Z)) + Cytidine monophosphate
PG(18:0/22:6(4Z,7Z,10Z,13Z,16Z,19Z)) + CDP-DG(18:1(9Z)/18:0) => CL(18:0/22:6(4Z,7Z,10Z,13Z,16Z,19Z)/18:1(9Z)/18:0) + Cytidine monophosphate
PG(18:0/22:6(4Z,7Z,10Z,13Z,16Z,19Z)) + CDP-DG(18:1(9Z)/18:1(11Z)) => CL(18:0/22:6(4Z,7Z,10Z,13Z,16Z,19Z)/18:1(9Z)/18:1(11Z)) + Cytidine monophosphate
PG(18:0/22:6(4Z,7Z,10Z,13Z,16Z,19Z)) + CDP-DG(18:1(9Z)/18:1(9Z)) => CL(18:0/22:6(4Z,7Z,10Z,13Z,16Z,19Z)/18:1(9Z)/18:1(9Z)) + Cytidine monophosphate
PG(18:0/22:6(4Z,7Z,10Z,13Z,16Z,19Z)) + CDP-DG(18:1(9Z)/22:6(4Z,7Z,10Z,13Z,16Z,19Z)) => CL(18:0/22:6(4Z,7Z,10Z,13Z,16Z,19Z)/18:1(9Z)/22:6(4Z,7Z,10Z,13Z,16Z,19Z)) + Cytidine monophosphate
PG(18:0/22:6(4Z,7Z,10Z,13Z,16Z,19Z)) + CDP-DG(18:2(9Z,12Z)/18:0) => CL(18:0/22:6(4Z,7Z,10Z,13Z,16Z,19Z)/18:2(9Z,12Z)/18:0) + Cytidine monophosphate
PG(18:0/22:6(4Z,7Z,10Z,13Z,16Z,19Z)) + CDP-DG(18:2(9Z,12Z)/18:2(9Z,12Z)) => CL(18:0/22:6(4Z,7Z,10Z,13Z,16Z,19Z)/18:2(9Z,12Z)/18:2(9Z,12Z)) + Cytidine monophosphate
PG(18:0/22:6(4Z,7Z,10Z,13Z,16Z,19Z)) + CDP-DG(18:2(9Z,12Z)/22:6(4Z,7Z,10Z,13Z,16Z,19Z)) => CL(18:0/22:6(4Z,7Z,10Z,13Z,16Z,19Z)/18:2(9Z,12Z)/22:6(4Z,7Z,10Z,13Z,16Z,19Z)) + Cytidine monophosphate
PG(18:0/22:6(4Z,7Z,10Z,13Z,16Z,19Z)) + CDP-DG(20:4(5Z,8Z,11Z,14Z)/18:0) => CL(18:0/22:6(4Z,7Z,10Z,13Z,16Z,19Z)/20:4(5Z,8Z,11Z,14Z)/18:0) + Cytidine monophosphate
PG(18:0/22:6(4Z,7Z,10Z,13Z,16Z,19Z)) + CDP-DG(20:4(5Z,8Z,11Z,14Z)/20:4(5Z,8Z,11Z,14Z)) => CL(18:0/22:6(4Z,7Z,10Z,13Z,16Z,19Z)/20:4(5Z,8Z,11Z,14Z)/20:4(5Z,8Z,11Z,14Z)) + Cytidine monophosphate
PG(18:0/22:6(4Z,7Z,10Z,13Z,16Z,19Z)) + CDP-DG(20:4(5Z,8Z,11Z,14Z)/22:6(4Z,7Z,10Z,13Z,16Z,19Z)) => CL(18:0/22:6(4Z,7Z,10Z,13Z,16Z,19Z)/20:4(5Z,8Z,11Z,14Z)/22:6(4Z,7Z,10Z,13Z,16Z,19Z)) + Cytidine monophosphate
PG(18:0/22:6(4Z,7Z,10Z,13Z,16Z,19Z)) + CDP-DG(22:5(4Z,7Z,10Z,13Z,16Z)/18:0) => CL(18:0/22:6(4Z,7Z,10Z,13Z,16Z,19Z)/22:5(4Z,7Z,10Z,13Z,16Z)/18:0) + Cytidine monophosphate
PG(18:0/22:6(4Z,7Z,10Z,13Z,16Z,19Z)) + CDP-DG(22:5(4Z,7Z,10Z,13Z,16Z)/22:5(4Z,7Z,10Z,13Z,16Z)) => CL(18:0/22:6(4Z,7Z,10Z,13Z,16Z,19Z)/22:5(4Z,7Z,10Z,13Z,16Z)/22:5(4Z,7Z,10Z,13Z,16Z)) + Cytidine monophosphate
PG(18:0/22:6(4Z,7Z,10Z,13Z,16Z,19Z)) + CDP-DG(22:5(4Z,7Z,10Z,13Z,16Z)/22:5(7Z,10Z,13Z,16Z,19Z)) => CL(18:0/22:6(4Z,7Z,10Z,13Z,16Z,19Z)/22:5(4Z,7Z,10Z,13Z,16Z)/22:5(7Z,10Z,13Z,16Z,19Z)) + Cytidine monophosphate
PG(18:0/22:6(4Z,7Z,10Z,13Z,16Z,19Z)) + CDP-DG(22:5(4Z,7Z,10Z,13Z,16Z)/22:6(4Z,7Z,10Z,13Z,16Z,19Z)) => CL(18:0/22:6(4Z,7Z,10Z,13Z,16Z,19Z)/22:5(4Z,7Z,10Z,13Z,16Z)/22:6(4Z,7Z,10Z,13Z,16Z,19Z)) + Cytidine monophosphate
PG(18:0/22:6(4Z,7Z,10Z,13Z,16Z,19Z)) + CDP-DG(22:5(7Z,10Z,13Z,16Z,19Z)/18:0) => CL(18:0/22:6(4Z,7Z,10Z,13Z,16Z,19Z)/22:5(7Z,10Z,13Z,16Z,19Z)/18:0) + Cytidine monophosphate
PG(18:0/22:6(4Z,7Z,10Z,13Z,16Z,19Z)) + CDP-DG(22:5(7Z,10Z,13Z,16Z,19Z)/22:5(4Z,7Z,10Z,13Z,16Z)) => CL(18:0/22:6(4Z,7Z,10Z,13Z,16Z,19Z)/22:5(7Z,10Z,13Z,16Z,19Z)/22:5(4Z,7Z,10Z,13Z,16Z)) + Cytidine monophosphate
PG(18:0/22:6(4Z,7Z,10Z,13Z,16Z,19Z)) + CDP-DG(22:5(7Z,10Z,13Z,16Z,19Z)/22:5(7Z,10Z,13Z,16Z,19Z)) => CL(18:0/22:6(4Z,7Z,10Z,13Z,16Z,19Z)/22:5(7Z,10Z,13Z,16Z,19Z)/22:5(7Z,10Z,13Z,16Z,19Z)) + Cytidine monophosphate
PG(18:0/22:6(4Z,7Z,10Z,13Z,16Z,19Z)) + CDP-DG(22:5(7Z,10Z,13Z,16Z,19Z)/22:6(4Z,7Z,10Z,13Z,16Z,19Z)) => CL(18:0/22:6(4Z,7Z,10Z,13Z,16Z,19Z)/22:5(7Z,10Z,13Z,16Z,19Z)/22:6(4Z,7Z,10Z,13Z,16Z,19Z)) + Cytidine monophosphate
PG(18:0/22:6(4Z,7Z,10Z,13Z,16Z,19Z)) + CDP-DG(22:6(4Z,7Z,10Z,13Z,16Z,19Z)/16:0) => CL(18:0/22:6(4Z,7Z,10Z,13Z,16Z,19Z)/22:6(4Z,7Z,10Z,13Z,16Z,19Z)/16:0) + Cytidine monophosphate
PG(18:0/22:6(4Z,7Z,10Z,13Z,16Z,19Z)) + CDP-DG(22:6(4Z,7Z,10Z,13Z,16Z,19Z)/16:1(9Z)) => CL(18:0/22:6(4Z,7Z,10Z,13Z,16Z,19Z)/22:6(4Z,7Z,10Z,13Z,16Z,19Z)/16:1(9Z)) + Cytidine monophosphate
PG(18:0/22:6(4Z,7Z,10Z,13Z,16Z,19Z)) + CDP-DG(22:6(4Z,7Z,10Z,13Z,16Z,19Z)/18:0) => CL(18:0/22:6(4Z,7Z,10Z,13Z,16Z,19Z)/22:6(4Z,7Z,10Z,13Z,16Z,19Z)/18:0) + Cytidine monophosphate
PG(18:0/22:6(4Z,7Z,10Z,13Z,16Z,19Z)) + CDP-DG(22:6(4Z,7Z,10Z,13Z,16Z,19Z)/18:1(11Z)) => CL(18:0/22:6(4Z,7Z,10Z,13Z,16Z,19Z)/22:6(4Z,7Z,10Z,13Z,16Z,19Z)/18:1(11Z)) + Cytidine monophosphate
PG(18:0/22:6(4Z,7Z,10Z,13Z,16Z,19Z)) + CDP-DG(22:6(4Z,7Z,10Z,13Z,16Z,19Z)/18:1(9Z)) => CL(18:0/22:6(4Z,7Z,10Z,13Z,16Z,19Z)/22:6(4Z,7Z,10Z,13Z,16Z,19Z)/18:1(9Z)) + Cytidine monophosphate
PG(18:0/22:6(4Z,7Z,10Z,13Z,16Z,19Z)) + CDP-DG(22:6(4Z,7Z,10Z,13Z,16Z,19Z)/18:2(9Z,12Z)) => CL(18:0/22:6(4Z,7Z,10Z,13Z,16Z,19Z)/22:6(4Z,7Z,10Z,13Z,16Z,19Z)/18:2(9Z,12Z)) + Cytidine monophosphate
PG(18:0/22:6(4Z,7Z,10Z,13Z,16Z,19Z)) + CDP-DG(22:6(4Z,7Z,10Z,13Z,16Z,19Z)/20:4(5Z,8Z,11Z,14Z)) => CL(18:0/22:6(4Z,7Z,10Z,13Z,16Z,19Z)/22:6(4Z,7Z,10Z,13Z,16Z,19Z)/20:4(5Z,8Z,11Z,14Z)) + Cytidine monophosphate
PG(18:0/22:6(4Z,7Z,10Z,13Z,16Z,19Z)) + CDP-DG(22:6(4Z,7Z,10Z,13Z,16Z,19Z)/22:5(4Z,7Z,10Z,13Z,16Z)) => CL(18:0/22:6(4Z,7Z,10Z,13Z,16Z,19Z)/22:6(4Z,7Z,10Z,13Z,16Z,19Z)/22:5(4Z,7Z,10Z,13Z,16Z)) + Cytidine monophosphate
PG(18:0/22:6(4Z,7Z,10Z,13Z,16Z,19Z)) + CDP-DG(22:6(4Z,7Z,10Z,13Z,16Z,19Z)/22:5(7Z,10Z,13Z,16Z,19Z)) => CL(18:0/22:6(4Z,7Z,10Z,13Z,16Z,19Z)/22:6(4Z,7Z,10Z,13Z,16Z,19Z)/22:5(7Z,10Z,13Z,16Z,19Z)) + Cytidine monophosphate
PG(18:0/22:6(4Z,7Z,10Z,13Z,16Z,19Z)) + CDP-DG(22:6(4Z,7Z,10Z,13Z,16Z,19Z)/22:6(4Z,7Z,10Z,13Z,16Z,19Z)) => CL(18:0/22:6(4Z,7Z,10Z,13Z,16Z,19Z)/22:6(4Z,7Z,10Z,13Z,16Z,19Z)/22:6(4Z,7Z,10Z,13Z,16Z,19Z)) + Cytidine monophosphate
PG(18:1(11Z)/16:0) + CDP-DG(18:1(11Z)/16:0) => CL(18:1(11Z)/16:0/18:1(11Z)/16:0) + Cytidine monophosphate
PG(18:1(11Z)/16:0) + CDP-DG(18:1(11Z)/16:1(9Z)) => CL(18:1(11Z)/16:0/18:1(11Z)/16:1(9Z)) + Cytidine monophosphate
PG(18:1(11Z)/16:0) + CDP-DG(18:1(11Z)/18:0) => CL(18:1(11Z)/16:0/18:1(11Z)/18:0) + Cytidine monophosphate
PG(18:1(11Z)/16:0) + CDP-DG(18:1(11Z)/18:1(11Z)) => CL(18:1(11Z)/16:0/18:1(11Z)/18:1(11Z)) + Cytidine monophosphate
PG(18:1(11Z)/16:0) + CDP-DG(18:1(11Z)/18:1(9Z)) => CL(18:1(11Z)/16:0/18:1(11Z)/18:1(9Z)) + Cytidine monophosphate
PG(18:1(11Z)/16:0) + CDP-DG(18:1(11Z)/18:2(9Z,12Z)) => CL(18:1(11Z)/16:0/18:1(11Z)/18:2(9Z,12Z)) + Cytidine monophosphate
PG(18:1(11Z)/16:0) + CDP-DG(18:1(11Z)/20:4(5Z,8Z,11Z,14Z)) => CL(18:1(11Z)/16:0/18:1(11Z)/20:4(5Z,8Z,11Z,14Z)) + Cytidine monophosphate
PG(18:1(11Z)/16:0) + CDP-DG(18:1(11Z)/22:5(4Z,7Z,10Z,13Z,16Z)) => CL(18:1(11Z)/16:0/18:1(11Z)/22:5(4Z,7Z,10Z,13Z,16Z)) + Cytidine monophosphate
PG(18:1(11Z)/16:0) + CDP-DG(18:1(11Z)/22:5(7Z,10Z,13Z,16Z,19Z)) => CL(18:1(11Z)/16:0/18:1(11Z)/22:5(7Z,10Z,13Z,16Z,19Z)) + Cytidine monophosphate
PG(18:1(11Z)/16:0) + CDP-DG(18:1(11Z)/22:6(4Z,7Z,10Z,13Z,16Z,19Z)) => CL(18:1(11Z)/16:0/18:1(11Z)/22:6(4Z,7Z,10Z,13Z,16Z,19Z)) + Cytidine monophosphate
PG(18:1(11Z)/16:0) + CDP-DG(18:1(9Z)/16:0) => CL(18:1(11Z)/16:0/18:1(9Z)/16:0) + Cytidine monophosphate
PG(18:1(11Z)/16:0) + CDP-DG(18:1(9Z)/16:1(9Z)) => CL(18:1(11Z)/16:0/18:1(9Z)/16:1(9Z)) + Cytidine monophosphate
PG(18:1(11Z)/16:0) + CDP-DG(18:1(9Z)/18:0) => CL(18:1(11Z)/16:0/18:1(9Z)/18:0) + Cytidine monophosphate
PG(18:1(11Z)/16:0) + CDP-DG(18:1(9Z)/18:1(11Z)) => CL(18:1(11Z)/16:0/18:1(9Z)/18:1(11Z)) + Cytidine monophosphate
PG(18:1(11Z)/16:0) + CDP-DG(18:1(9Z)/18:1(9Z)) => CL(18:1(11Z)/16:0/18:1(9Z)/18:1(9Z)) + Cytidine monophosphate
PG(18:1(11Z)/16:0) + CDP-DG(18:1(9Z)/18:2(9Z,12Z)) => CL(18:1(11Z)/16:0/18:1(9Z)/18:2(9Z,12Z)) + Cytidine monophosphate
PG(18:1(11Z)/16:0) + CDP-DG(18:1(9Z)/20:4(5Z,8Z,11Z,14Z)) => CL(18:1(11Z)/16:0/18:1(9Z)/20:4(5Z,8Z,11Z,14Z)) + Cytidine monophosphate
PG(18:1(11Z)/16:0) + CDP-DG(18:1(9Z)/22:5(4Z,7Z,10Z,13Z,16Z)) => CL(18:1(11Z)/16:0/18:1(9Z)/22:5(4Z,7Z,10Z,13Z,16Z)) + Cytidine monophosphate
PG(18:1(11Z)/16:0) + CDP-DG(18:1(9Z)/22:5(7Z,10Z,13Z,16Z,19Z)) => CL(18:1(11Z)/16:0/18:1(9Z)/22:5(7Z,10Z,13Z,16Z,19Z)) + Cytidine monophosphate
PG(18:1(11Z)/16:0) + CDP-DG(18:1(9Z)/22:6(4Z,7Z,10Z,13Z,16Z,19Z)) => CL(18:1(11Z)/16:0/18:1(9Z)/22:6(4Z,7Z,10Z,13Z,16Z,19Z)) + Cytidine monophosphate
PG(18:1(11Z)/16:0) + CDP-DG(18:2(9Z,12Z)/16:0) => CL(18:1(11Z)/16:0/18:2(9Z,12Z)/16:0) + Cytidine monophosphate
PG(18:1(11Z)/16:0) + CDP-DG(18:2(9Z,12Z)/18:1(11Z)) => CL(18:1(11Z)/16:0/18:2(9Z,12Z)/18:1(11Z)) + Cytidine monophosphate
PG(18:1(11Z)/16:0) + CDP-DG(18:2(9Z,12Z)/18:1(9Z)) => CL(18:1(11Z)/16:0/18:2(9Z,12Z)/18:1(9Z)) + Cytidine monophosphate
PG(18:1(11Z)/16:0) + CDP-DG(18:2(9Z,12Z)/18:2(9Z,12Z)) => CL(18:1(11Z)/16:0/18:2(9Z,12Z)/18:2(9Z,12Z)) + Cytidine monophosphate